Pathway: Taurine and hypotaurine metabolism - Gardnerella vaginalis ATCC 14019
KEGG pathway gvg00430
Organism: Gardnerella vaginalis ATCC 14019 (Prokaryotes > Bacteria > Actinomycetota > Gardnerella)
Projected from a reference pathway through KEGG orthologs, so not all of it need apply to this organism.
Class: Metabolism > Metabolism of other amino acids

Phosphate acetyltransferase-acetate kinase pathway, acetyl-CoA => acetate (module M00579, complete in this genome)
Step 1: Acetyl-CoA <=> Acetyl phosphate. Acetyl-CoA + Orthophosphate <=> CoA + Acetyl phosphate (R00230, EC 2.3.1.8). Catalysed by phosphate acetyltransferase: pta (HMPREF0421_20575).
Step 2: Acetyl phosphate <=> Acetate. ATP + Acetate <=> ADP + Acetyl phosphate (R00315, EC 2.7.2.1). Catalysed by acetate kinase: ackA (HMPREF0421_20574).

Modules complete in this genome
Phosphate acetyltransferase-acetate kinase pathway, acetyl-CoA => acetate (M00579)
